Ac/N-end rule pathway in an organism or community that the file does not name
Subsystem of iHsaEC21 (MSBIDynamics/HMPV-Host-VBOF), a genome-scale metabolic model of an organism or community that the file does not name. It holds 18 reactions and 11 genes.
The model file names no subsystems; reactions are grouped by the subsystem or pathway that their identifiers have in BiGG, VMH, KEGG or MetaCyc, so a group may be only a fragment of its pathway.

- Acetyl-CoA + an N-terminal L-cysteinyl-[protein] <-> an N-terminal Nalpha-acetyl-L-cysteinyl-[protein] + CoA + H+ in the CCO-CYTOSOL. RXN-17861 (EC 2.3.1.255), encoded by NAA15 [HS09025] and NAA10 [HS02336].
- an N-terminal-L-methionyl-glycyl-[protein] + H2O <-> L-methionine + an N-terminal glycyl-[protein] in the CCO-CYTOSOL. RXN-17875 (EC 3.4.11.18), encoded by RNPEPL1 [HS06918] or METAP2 [HS03371] or METAP1 [HS08982].
- an N-terminal-L-methionyl-L-alanyl-[protein] + H2O <-> L-methionine + an N-terminal L-alanyl-[protein] in the CCO-CYTOSOL. RXN-17873 (EC 3.4.11.18), encoded by RNPEPL1 [HS06918] or METAP2 [HS03371] or METAP1 [HS08982].
- an N-terminal-L-methionyl-L-seryl-[protein] + H2O <-> L-methionine + an N-terminal L-seryl-[protein] in the CCO-CYTOSOL. RXN-17876 (EC 3.4.11.18), encoded by RNPEPL1 [HS06918] or METAP2 [HS03371] or METAP1 [HS08982].
- an N-terminal-L-methionyl-L-threonyl-[protein] + H2O <-> L-methionine + an N-terminal L-threonyl-[protein] in the CCO-CYTOSOL. RXN-17877 (EC 3.4.11.18), encoded by RNPEPL1 [HS06918] or METAP2 [HS03371] or METAP1 [HS08982].
- an N-terminal-L-methionyl-L-valyl-[protein] + H2O <-> L-methionine + an N-terminal L-valyl-[protein] in the CCO-CYTOSOL. RXN-17878 (EC 3.4.11.18), encoded by RNPEPL1 [HS06918] or METAP2 [HS03371] or METAP1 [HS08982].
- an N-terminal L-valyl-[protein] + Acetyl-CoA <-> an N-terminal Nalpha-acetyl-L-valyl-[protein] + CoA + H+ in the CCO-CYTOSOL. RXN-17859 (EC 2.3.1.255), encoded by NAA15 [HS09025] and NAA10 [HS02336].
- an N-terminal L-threonyl-[protein] + Acetyl-CoA <-> an N-terminal Nalpha-acetyl-L-threonyl-[protein] + CoA + H+ in the CCO-CYTOSOL. RXN-17864 (EC 2.3.1.255), encoded by NAA15 [HS09025] and NAA10 [HS02336].
- an N-terminal L-seryl-[protein] + Acetyl-CoA <-> an N-terminal Nalpha-acetyl-L-seryl-[protein] + CoA + H+ in the CCO-CYTOSOL. RXN-17863 (EC 2.3.1.255), encoded by NAA15 [HS09025] and NAA10 [HS02336].
- an N-terminal L-alanyl-[protein] + Acetyl-CoA <-> an N-terminal N-acetyl-L-alanyl-[protein] + CoA + H+ in the CCO-CYTOSOL. RXN-17860 (EC 2.3.1.255), encoded by NAA15 [HS09025] and NAA10 [HS02336].
- an N-terminal glycyl-[protein] + Acetyl-CoA <-> an N-terminal Nalpha-acetyl-glycyl-[protein] + CoA + H+ in the CCO-CYTOSOL. RXN-17862 (EC 2.3.1.255), encoded by NAA15 [HS09025] and NAA10 [HS02336].
- an N-terminal-L-methionyl-L-aspartyl-[protein] + Acetyl-CoA <-> an N-terminal-Nalpha-acetyl-L-methionyl-L-aspartyl-[protein] + CoA + H+ in the CCO-CYTOSOL. RXN-17852 (EC 2.3.1.254), encoded by NAA25 [HS12737] and NAA20 [HS10662].
- an N-terminal-L-methionyl-L-glutamyl-[protein] + Acetyl-CoA <-> an N-terminal Nalpha-acetyl-L-methionyl-L-glutamyl-[protein] + CoA + H+ in the CCO-CYTOSOL. RXN-17853 (EC 2.3.1.254), encoded by NAA25 [HS12737] and NAA20 [HS10662].
- an N-terminal-L-methionyl-L-isoleucyl-[protein] + Acetyl-CoA <-> an N-terminal Nalpha-acetyl-L-methionyl-L-isoleucyl-[protein] + CoA + H+ in the CCO-CYTOSOL. RXN-17855 (EC 2.3.1.256), encoded by NAA38 [G66_33018] and NAA35 [HS13557] and NAA30 [HS13809].
- an N-terminal-L-methionyl-L-leucyl-[protein] + Acetyl-CoA <-> an N-terminal Nalpha-acetyl-L-methionyl-L-leucyl-[protein] + CoA + H+ in the CCO-CYTOSOL. RXN-17854 (EC 2.3.1.256, 2.3.1.258), encoded by NAA50 [HS04505] or (NAA38 [G66_33018] and NAA35 [HS13557] and NAA30 [HS13809]).
- an N-terminal-L-methionyl-L-phenylalanyl-[protein] + Acetyl-CoA <-> an N-terminal Nalpha-acetyl-L-methionyl-L-phenylalanyl-[protein] + CoA + H+ in the CCO-CYTOSOL. RXN-17856 (EC 2.3.1.256, 2.3.1.258), encoded by NAA50 [HS04505] or (NAA38 [G66_33018] and NAA35 [HS13557] and NAA30 [HS13809]).
- an N-terminal-L-methionyl-L-tryptophyl-[protein] + Acetyl-CoA <-> an N-terminal Nalpha-acetyl-L-methionyl-L-tryptophyl-[protein] + CoA + H+ in the CCO-CYTOSOL. RXN-17857 (EC 2.3.1.256), encoded by NAA38 [G66_33018] and NAA35 [HS13557] and NAA30 [HS13809].
- an N-terminal-L-methionyl-L-tyrosyl-[protein] + Acetyl-CoA <-> an N-terminal Nalpha-acetyl-L-methionyl-L-tyrosyl-[protein] + CoA + H+ in the CCO-CYTOSOL. RXN-17858 (EC 2.3.1.256, 2.3.1.258), encoded by NAA50 [HS04505] or (NAA38 [G66_33018] and NAA35 [HS13557] and NAA30 [HS13809]).

Genes: NAA15, NAA10, RNPEPL1, METAP2, METAP1, NAA25, NAA20, NAA38, NAA35, NAA30, NAA50